Carbon fixation in photosynthetic organisms in an organism or community that the file does not name
Subsystem of Sphingomonas_sp_MAG_02_testmultiplegenomes (TheMEMOLab/SalmonMicrobialGenomeAtlas_SMGA), a genome-scale metabolic model of an organism or community that the file does not name. It holds 3 reactions and 4 genes.
The model file names no subsystems; reactions are grouped by the subsystem or pathway that their identifiers have in BiGG, VMH, KEGG or MetaCyc, so a group may be only a fragment of its pathway.

reaction | equation | compartment | EC | gene rule | PMID
D fructose 6 phosphate D erythrose 4 phosphate lyase adding phosphate acetyl phosphate forming | Phosphate + D-Fructose 6-phosphate <=> H2O + Acetyl phosphate + D-Erythrose 4-phosphate | cytosol | 4.1.2.22 | Sphingomonas_sp._MAG_02__testmultiplegenomes.RAST.CDS.3303 or Sphingomonas_sp._MAG_02__testmultiplegenomes.RAST.CDS.1792 | -
D Fructose 6 phosphate D glyceraldehyde 3 phosphate glycolaldehyde transferase | D-Fructose 6-phosphate + Glyceraldehyde 3-phosphate <=> D-Erythrose 4-phosphate + D-Xylulose 5-phosphate | cytosol | 2.2.1.1 | Sphingomonas_sp._MAG_02__testmultiplegenomes.RAST.CDS.1658 | -
Sedoheptulose 1 7 bisphosphate D glyceraldehyde 3 phosphate lyase | Sedoheptulose 1,7-bisphosphate <=> D-Erythrose 4-phosphate + Dihydroxyacetone phosphate | cytosol | 4.1.2.-, 4.1.2.13 | Sphingomonas_sp._MAG_02__testmultiplegenomes.RAST.CDS.1520 | -

Genes: Sphingomonas_sp._MAG_02__testmultiplegenomes.RAST.CDS.3303, Sphingomonas_sp._MAG_02__testmultiplegenomes.RAST.CDS.1792, Sphingomonas_sp._MAG_02__testmultiplegenomes.RAST.CDS.1658, Sphingomonas_sp._MAG_02__testmultiplegenomes.RAST.CDS.1520